One subsystem of SGB_010 (petemeng/metagenomics-best-practices), a genome-scale metabolic model of an organism or community that the file does not name: 8 reactions and 5 genes.

reaction | equation | compartment | EC | gene rule | PMID
L-Aspartate:2-oxoglutarate aminotransferase | 2-Oxoglutarate + L-Aspartate <=> L-Glutamate + Oxaloacetate | cytosol | 2.6.1.1 | SGB_010__k141_30050_31 or SGB_010__k141_4887_92 or SGB_010__k141_57727_62 | -
L-Phenylalanine:2-oxoglutarate aminotransferase | 2-Oxoglutarate + L-Phenylalanine <=> L-Glutamate + Phenylpyruvate | cytosol | 2.6.1.1 | SGB_010__k141_30050_31 or SGB_010__k141_4887_92 or SGB_010__k141_57727_62 | -
L-Tyrosine:2-oxoglutarate aminotransferase | 2-Oxoglutarate + L-Tyrosine <=> L-Glutamate + p-hydroxyphenylpyruvate | cytosol | 2.6.1.1 | SGB_010__k141_30050_31 or SGB_010__k141_4887_92 or SGB_010__k141_57727_62 | -
L-Cysteine:2-oxoglutarate aminotransferase | 2-Oxoglutarate + L-Cysteine <=> L-Glutamate + Mercaptopyruvate | cytosol | 2.6.1.1 | SGB_010__k141_30050_31 or SGB_010__k141_4887_92 or SGB_010__k141_57727_62 | -
L-Cysteate:2-oxoglutarate aminotransferase | 2-Oxoglutarate + L-Cysteate <=> L-Glutamate + 3-Sulfopyruvate | cytosol | 2.6.1.1 | SGB_010__k141_30050_31 or SGB_010__k141_4887_92 or SGB_010__k141_57727_62 | -
3-Sulfino-L-alanine:2-oxoglutarate aminotransferase | 2-Oxoglutarate + 3-Sulfinoalanine <=> L-Glutamate + 3-Sulfinopyruvate | cytosol | 2.6.1.1 | SGB_010__k141_30050_31 or SGB_010__k141_4887_92 or SGB_010__k141_57727_62 | -
L-erythro-4-Hydroxyglutamate:2-oxoglutarate aminotransferase | 2-Oxoglutarate + (2S,4R)-2-amino-4-hydroxypentanedioate <=> L-Glutamate + (2R)-2-hydroxy-4-oxopentanedioate | cytosol | 2.6.1.1 | SGB_010__k141_30050_31 or SGB_010__k141_4887_92 or SGB_010__k141_57727_62 | -
sulfopyruvate carboxy-lyase | H+ + 3-Sulfopyruvate => CO2 + Sulfoacetaldehyde | cytosol | 4.1.1.79 | SGB_010__k141_34457_33 and SGB_010__k141_34457_34 | -

Genes: SGB_010__k141_30050_31, SGB_010__k141_4887_92, SGB_010__k141_57727_62, SGB_010__k141_34457_33, SGB_010__k141_34457_34

Subsystem: coenzyme M biosynthesis II